EMBL GEMs Stenotrophomonas rhizophila QL P4: Methionine Metabolism
Organism: Stenotrophomonas rhizophila QL P4
14 reactions and 15 genes.
The model file names no subsystems; reactions are grouped by the subsystem or pathway that their identifiers have in BiGG, VMH, KEGG or MetaCyc, so a group may be only a fragment of its pathway.

- S-Adenosyl-L-homocysteine + H2O <=> Adenosine + L-Homocysteine in the cytosol. Adenosylhomocysteinase (EC 3.3.1.1), encoded by WP_068849268.1.
- L-Homocysteine + L-Serine => L-Cystathionine + H2O in the cytosol. Cystathionine beta synthase (EC 4.2.1.22), encoded by WP_068849030.1.
- L-Cystathionine + H2O => 2-Oxobutanoate + L-Cysteine + Ammonium in the cytosol. Cystathionine g lyase (EC 4.4.1.1), encoded by WP_068849032.1.
- L-Cysteine + O-Succinyl-L-homoserine => L-Cystathionine + H+ + Succinate in the cytosol. O-succinylhomoserine lyase (L-cysteine) (EC 2.5.1.48), encoded by WP_068853688.1.
- 5-Methyltetrahydrofolate + L-Homocysteine => H+ + L-Methionine + 5,6,7,8-Tetrahydrofolate in the cytosol. Methionine synthase (EC 2.1.1.13), encoded by WP_068848475.1 or WP_068852938.1.
- ATP + H2O + L-Methionine => S-Adenosyl-L-methionine + Phosphate + Diphosphate in the cytosol. Methionine adenosyltransferase (EC 2.5.1.6), encoded by WP_068849283.1.
- Hydrogen peroxide + L-Methionine => H2O + L-Methionine Sulfoxide in the cytosol. Methionine oxidation (spontaneous), spontaneous (no gene).
- L-Methionine Sulfoxide + Reduced thioredoxin => H2O + L-Methionine + Oxidized thioredoxin in the cytosol. L-methionine-S-oxide reductase (EC 1.8.4.14), encoded by WP_068849002.1 or WP_068849006.1 or (WP_068853552.1 and WP_068854551.1) or (WP_068854242.1 and WP_068854551.1).
- Hydrogen peroxide + L-Methionine => H2O + L-methionine-R-sulfoxide in the cytosol. Methionine oxidation 2 (spontaneous), spontaneous (no gene).
- L-methionine-R-sulfoxide + Reduced thioredoxin => H2O + L-Methionine + Oxidized thioredoxin in the cytosol. L-methionine-R-sulfoxide reductase (EC 1.8.4.14), encoded by WP_068849006.1 or (WP_068848962.1 and WP_068853552.1) or (WP_068848962.1 and WP_068854242.1).
- 5-Methyltetrahydrofolate + L-Homocysteine => L-Methionine + 5,6,7,8-Tetrahydrofolate in the cytosol. METS (EC 2.1.1.13), encoded by WP_068848475.1 or WP_068852938.1.
- Acetyl-CoA + L-Homoserine <=> Coenzyme A + O Acetyl L homoserine in the cytosol. Homoserine O trans acetylase (EC 2.3.1.31), encoded by WP_068853689.1.
- Hydrogen sulfide + O Acetyl L homoserine => Acetate + H+ + L-Homocysteine in the cytosol. O acetylhomoserine  thiol  lyase (EC 2.5.1.49), encoded by WP_068853773.1.
- L-Homoserine + Succinyl-CoA => Coenzyme A + O-Succinyl-L-homoserine in the cytosol. Homoserine O-succinyltransferase (EC 2.3.1.46), no gene assigned.

Genes: WP_068849268.1, WP_068853773.1, WP_068849032.1, WP_068849030.1, WP_068853689.1, WP_068849283.1, WP_068848475.1, WP_068852938.1, WP_068849002.1, WP_068849006.1, WP_068853552.1, WP_068854551.1, WP_068854242.1, WP_068848962.1, WP_068853688.1